Path2Models BMID000000142738: Nitrotoluene degradation
Organism: Ruminococcus obeum A2-162
1 reaction and 2 genes.
The model assigns no subsystems; reactions are grouped by the KEGG pathway of their KEGG reaction, so a group may be only a fragment of its pathway. Arrows are two-way because the pipeline did not curate directions.

1. R08034 (MNXR17778_i), EC 1.12.7.2, 1.12.99.6, 1.2.7.1, 1.2.7.4, 1.2.99.2, 2.1.1.245
   2,4-Diamino-6-nitrotoluene <=> 2,4-Diamino-6-hydroxylaminotoluene  (intracellular)
   Genes: CK5_28700 or CK5_31120

Genes: CK5_28700, CK5_31120